One subsystem of S. cerevisiae iND750 (Midnighter/pyorganism), a genome-scale metabolic model of Saccharomyces cerevisiae S288C: 16 reactions and 14 genes.

reaction | equation | compartment | EC | gene rule | PMID
cystathione b-lyase, peroxisomal | L-Cystathionine + H2O => L-Homocysteine + Ammonium + Pyruvate | peroxisome | 4.4.1.8 | STR3 | -
homoserine O-trans-acetylase | Acetyl-CoA + L-Homoserine <=> O-Acetyl-L-homoserine + CoA | cytosol | 2.3.1.31 | MET2 | -
O-acetylhomoserine (thiol)-lyase | O-Acetyl-L-homoserine + Methanethiol => Acetate + H+ + L-Methionine | cytosol | 4.2.99.10 | MET17 | -
methionine adenosyltransferase | ATP + H2O + L-Methionine => S-Adenosyl-L-methionine + Phosphate + Diphosphate | cytosol | 2.5.1.6 | (SAM1) or (SAM2) | -
diphthine synthase | S-Adenosyl-L-methionine + 2-(3-Carboxy-3-aminopropyl)-L-histidine => S-Adenosyl-L-homocysteine + 2-[3-Carboxy-3-(methylammonio)propyl]-L-histidine + H+ | cytosol | 2.1.1.98 | DPH5 | -
adenosylhomocysteinase | S-Adenosyl-L-homocysteine + H2O => Adenosine + L-Homocysteine | cytosol | 3.3.1.1 | SAH1 | -
methionine synthase | 5-Methyltetrahydrofolate + L-Homocysteine => L-Methionine + 5,6,7,8-Tetrahydrofolate | cytosol | 2.1.1.13 | MET6 | -
Methionyl-tRNA synthetase | ATP + L-Methionine + tRNA(Met) => AMP + L-Methionyl-tRNA (Met) + Diphosphate | cytosol | 6.1.1.10 | MES1 | -
_5-methyltetrahydropteroyltriglutamate-homocysteine S-methyltransferase | L-Homocysteine + 5-Methyltetrahydropteroyltri-L-glutamate => Tetrahydropteroyltri-L-glutamate + L-Methionine | cytosol | 2.1.1.14 | MET6 | -
O-acetylhomoserine (thiol)-lyase | O-Acetyl-L-homoserine + Hydrogen sulfide => Acetate + H+ + L-Homocysteine | cytosol | 4.2.99.8 | MET17 | -
metb1 | O-Acetyl-L-homoserine + L-Cysteine => Acetate + L-Cystathionine + H+ | cytosol | 2.5.1.48 | STR2 | -
cystathionine g-lyase | L-Cystathionine + H2O => 2-Oxobutanoate + L-Cysteine + Ammonium | cytosol | 4.4.1.1 | CYS3 | -
O-succinylhomoserine lyase (elimination), reversible | H2O + O-Succinyl-L-homoserine <=> 2-Oxobutanoate + H+ + Ammonium + Succinate | cytosol | 4.2.99.9 | YML082W | -
O-succinylhomoserine lyase (L-cysteine) | L-Cysteine + O-Succinyl-L-homoserine => L-Cystathionine + H+ + Succinate | cytosol | 4.2.99.9 | - | -
cystathionine b-lyase | L-Cystathionine + H2O => L-Homocysteine + Ammonium + Pyruvate | cytosol | 4.4.1.8 | IRC7 | -
methionyl-tRNA synthetase, mitochondrial | ATP + L-Methionine + tRNA(Met) => AMP + L-Methionyl-tRNA (Met) + Diphosphate | mitochondria | 6.1.1.10 | MSM1 | -

Subsystem: Methionine Metabolism